One subsystem of KBase model GCF_000020365.1, a genome-scale metabolic model of Desulforapulum autotrophicum HRM2: 17 reactions and 15 genes.
The model file names no subsystems; reactions are grouped by the subsystem or pathway that their identifiers have in BiGG, VMH, KEGG or MetaCyc, so a group may be only a fragment of its pathway.

- NAD + (S)-3-Hydroxyhexadecanoyl-CoA <=> NADH + H+ + 3-Oxopalmitoyl-CoA in the cytosol. (S)-3-Hydroxyhexadecanoyl-CoA:NAD+ oxidoreductase (EC 1.1.1.211, 1.1.1.35), encoded by HRM2_RS01495 and HRM2_RS22320 and HRM2_RS23950.
- Acetyl-CoA + Myristoyl-CoA <=> CoA + 3-Oxopalmitoyl-CoA in the cytosol. myristoyl-CoA:acetylCoA C-myristoyltransferase (EC 2.3.1.155, 2.3.1.16), encoded by HRM2_RS23955 and HRM2_RS04950 and HRM2_RS18065 and HRM2_RS03770.
- Acetyl-CoA + Hexanoyl-CoA <=> CoA + 3-Oxooctanoyl-CoA in the cytosol. Hexanoyl-CoA:acetyl-CoA C-acyltransferase (EC 2.3.1.16), encoded by HRM2_RS23955 and HRM2_RS04950 and HRM2_RS18065 and HRM2_RS03770.
- NAD + (S)-Hydroxyoctanoyl-CoA <=> NADH + H+ + 3-Oxooctanoyl-CoA in the cytosol. (S)-Hydroxyoctanoyl-CoA:NAD+ oxidoreductase (EC 1.1.1.211, 1.1.1.35), encoded by HRM2_RS01495 and HRM2_RS22320 and HRM2_RS23950.
- (S)-Hydroxydecanoyl-CoA <=> H2O + (2E)-Decenoyl-CoA in the cytosol. (S)-Hydroxydecanoyl-CoA hydro-lyase (EC 4.2.1.17, 4.2.1.74), encoded by HRM2_RS23270 and HRM2_RS19195 and HRM2_RS20765 and HRM2_RS04900 and HRM2_RS18470 and HRM2_RS14475 and HRM2_RS23660.
- (S)-3-Hydroxydodecanoyl-CoA <=> H2O + (2E)-Dodecenoyl-CoA in the cytosol. (S)-3-Hydroxydodecanoyl-CoA hydro-lyase (EC 4.2.1.17, 4.2.1.74), encoded by HRM2_RS23270 and HRM2_RS19195 and HRM2_RS20765 and HRM2_RS04900 and HRM2_RS18470 and HRM2_RS14475 and HRM2_RS23660.
- NAD + (S)-3-Hydroxytetradecanoyl-CoA <=> NADH + H+ + 3-Oxotetradecanoyl-CoA in the cytosol. (S)-3-Hydroxytetradecanoyl-CoA:NAD+ oxidoreductase (EC 1.1.1.211, 1.1.1.35), encoded by HRM2_RS01495 and HRM2_RS22320 and HRM2_RS23950.
- Acetyl-CoA + Lauroyl-CoA <=> CoA + 3-Oxotetradecanoyl-CoA in the cytosol. Lauroyl-CoA:acetyl-CoA C-acyltransferase (EC 2.3.1.16), encoded by HRM2_RS23955 and HRM2_RS04950 and HRM2_RS18065 and HRM2_RS03770.
- (S)-3-Hydroxyhexadecanoyl-CoA <=> H2O + (2E)-Hexadecenoyl-CoA in the cytosol. (S)-3-Hydroxyhexadecanoyl-CoA hydro-lyase (EC 4.2.1.17, 4.2.1.74), encoded by HRM2_RS23270 and HRM2_RS19195 and HRM2_RS20765 and HRM2_RS04900 and HRM2_RS18470 and HRM2_RS14475 and HRM2_RS23660.
- NAD + (S)-Hydroxydecanoyl-CoA <=> NADH + H+ + 3-Oxodecanoyl-CoA in the cytosol. (S)-Hydroxydecanoyl-CoA:NAD+ oxidoreductase (EC 1.1.1.211, 1.1.1.35), encoded by HRM2_RS01495 and HRM2_RS22320 and HRM2_RS23950.
- Acetyl-CoA + Octanoyl-CoA <=> CoA + 3-Oxodecanoyl-CoA in the cytosol. Octanoyl-CoA:acetyl-CoA C-acyltransferase (EC 2.3.1.16), encoded by HRM2_RS23955 and HRM2_RS04950 and HRM2_RS18065 and HRM2_RS03770.
- (S)-Hydroxyoctanoyl-CoA <=> H2O + (2E)-Octenoyl-CoA in the cytosol. (S)-Hydroxyoctanoyl-CoA hydro-lyase (EC 4.2.1.17, 4.2.1.74), encoded by HRM2_RS23270 and HRM2_RS19195 and HRM2_RS20765 and HRM2_RS04900 and HRM2_RS18470 and HRM2_RS14475 and HRM2_RS23660.
- Acetyl-CoA + Decanoyl-CoA <=> CoA + 3-Oxododecanoyl-CoA in the cytosol. Decanoyl-CoA:acetyl-CoA C-acyltransferase (EC 2.3.1.16), encoded by HRM2_RS23955 and HRM2_RS04950 and HRM2_RS18065 and HRM2_RS03770.
- NAD + (S)-3-Hydroxydodecanoyl-CoA <=> NADH + H+ + 3-Oxododecanoyl-CoA in the cytosol. (S)-3-Hydroxydodecanoyl-CoA:NAD+ oxidoreductase (EC 1.1.1.211, 1.1.1.35), encoded by HRM2_RS01495 and HRM2_RS22320 and HRM2_RS23950.
- NAD + (S)-Hydroxyhexanoyl-CoA <=> NADH + H+ + 3-Oxohexanoyl-CoA in the cytosol. (S)-Hydroxyhexanoyl-CoA:NAD+ oxidoreductase (EC 1.1.1.211, 1.1.1.35), encoded by HRM2_RS01495 and HRM2_RS22320 and HRM2_RS23950.
- Acetyl-CoA + Butyryl-CoA <=> CoA + 3-Oxohexanoyl-CoA in the cytosol. butanoyl-CoA:acetyl-CoA C-butanoyltransferase (EC 2.3.1.16, 2.3.1.9), encoded by (HRM2_RS23955 and HRM2_RS04950 and HRM2_RS18065 and HRM2_RS03770) or (HRM2_RS04950 and HRM2_RS03770 and HRM2_RS23955 and HRM2_RS22335 and HRM2_RS18065).
- (S)-3-Hydroxytetradecanoyl-CoA <=> H2O + (2E)-Tetradecenoyl-CoA in the cytosol. (S)-3-Hydroxytetradecanoyl-CoA hydro-lyase (EC 4.2.1.17, 4.2.1.74), encoded by HRM2_RS23270 and HRM2_RS19195 and HRM2_RS20765 and HRM2_RS04900 and HRM2_RS18470 and HRM2_RS14475 and HRM2_RS23660.

Genes: HRM2_RS01495, HRM2_RS22320, HRM2_RS23950, HRM2_RS23955, HRM2_RS04950, HRM2_RS18065, HRM2_RS03770, HRM2_RS23270, HRM2_RS19195, HRM2_RS20765, HRM2_RS04900, HRM2_RS18470, HRM2_RS14475, HRM2_RS23660, HRM2_RS22335

Subsystem: Fatty acid elongation